Glycine, serine and threonine metabolism in Ligilactobacillus salivarius
Subsystem of 1624.699 (emmamglass/ProbioticsAndWomensHealth), a genome-scale metabolic model of Ligilactobacillus salivarius. It holds 15 reactions and 19 genes.
The model file names no subsystems; reactions are grouped by the subsystem or pathway that their identifiers have in BiGG, VMH, KEGG or MetaCyc, so a group may be only a fragment of its pathway.
The model names genes by KEGG entries, such as hel:HELO_3665. These are probably homologs, not this organism's own genes.

1. R09800 (rxn16641_c), EC 3.5.4.44
   H2O + Ectoine ⇌ (2S)-2-acetamido-4-aminobutanoate  (cytosol)
   Genes: hel:HELO_3665 or vim:GWK91_12205

2. Phosphoglycerate Dehydrogenase (rxn31801_c), EC 1.1.1.95
   NAD + 3-Phosphoglycerate ⇌ NADH + 3-Phosphonooxypyruvate + H+  (cytosol)
   Genes: lsi:HN6_00083

3. 3Php Transaminase (rxn20630_c), EC 2.6.1.52
   2-Oxoglutarate + phosphoserine ⇌ L-Glutamate + 3-Phosphonooxypyruvate  (cytosol)
   Genes: lsl:LSL_0091

4. Creatine amidinohydrolase (rxn01142_c), EC 3.5.3.3
   Creatine + H2O → Urea + Sarcosine  (cytosol)
   Genes: mamo:A6B35_32655

5. dihydrolipoylprotein:NAD+ oxidoreductase (rxn30386_c), EC 1.8.1.4
   Dihydrolipolprotein + NAD ⇌ Lipoylprotein + NADH + H+  (cytosol)
   Genes: lsl:LSL_0156

6. D-Glycerate Dehydrogenase (rxn27943_c), EC 1.1.1.26, 1.1.1.29, 1.1.1.81
   Glycerate + NAD ⇌ Hydroxypyruvate + NADH + H+  (cytosol)
   Genes: lsj:LSJ_1087

7. Aspartate Kinase (rxn27724_c), EC 2.7.2.4
   ATP + L-Aspartate ⇌ ADP + 4-Phospho-L-aspartate  (cytosol)
   Genes: lsj:LSJ_1046c

8. Aspartate-Semialdehyde Dehydrogenase (rxn33374_c), EC 1.2.1.11
   4-Phospho-L-aspartate + NADPH + H+ ⇌ L-Aspartate4-semialdehyde + NADP + Phosphate  (cytosol)
   Genes: kci:CKCE_0405 or lsl:LSL_0313

9. Homoserine Dehydrogenase (rxn27933_c), EC 1.1.1.3
   L-Homoserine + NAD ⇌ NADH + H+ + L-Aspartate4-semialdehyde  (cytosol)
   Genes: lsj:LSJ_1566c

10. Homoserine Dehydrogenase (rxn27932_c), EC 1.1.1.3
   NADP + L-Homoserine ⇌ NADPH + H+ + L-Aspartate4-semialdehyde  (cytosol)
   Genes: lsj:LSJ_1566c

11. L-O-Phosphoserine phosphohydrolase (rxn30983_c), EC 3.1.3.3
   phosphoserine + H2O → L-Serine + Phosphate  (cytosol)
   Genes: fpl:Ferp_0598 or spoa:EQM13_09025 or dte:Dester_0258

12. 5,10-Methylenetetrahydrofolate:glycine hydroxymethyltransferase (rxn38130_c), EC 2.1.2.1
   L-Serine + Tetrahydrofolate ⇌ H2O + Glycine + 5-10-Methylenetetrahydrofolate  (cytosol)
   Genes: lsj:LSJ_0898c

13. L-Serine Ammonia-Lyase (rxn32961_c), EC 4.2.1.13, 4.3.1.17, 4.3.1.19
   L-Serine → NH3 + Pyruvate  (cytosol)
   Genes: lsl:LSL_1931 or lsi:HN6_01659

14. ATP:L-homoserine O-phosphotransferase (rxn38153_c), EC 2.7.1.39
   ATP + L-Homoserine → ADP + H+ + O-Phospho-L-homoserine  (cytosol)
   Genes: lsl:LSL_1518

15. O-Phospho-L-homoserine phospho-lyase (adding water) (rxn31088_c), EC 4.2.3.1, 4.2.99.2
   O-Phospho-L-homoserine + H2O → L-Threonine + Phosphate  (cytosol)
   Genes: lsl:LSL_1521

Genes: hel:HELO_3665, vim:GWK91_12205, lsi:HN6_00083, lsl:LSL_1521, mamo:A6B35_32655, lsl:LSL_0156, lsj:LSJ_1087, kci:CKCE_0405, lsl:LSL_0313, lsj:LSJ_1046c, fpl:Ferp_0598, spoa:EQM13_09025, dte:Dester_0258, lsj:LSJ_0898c, lsj:LSJ_1566c, lsl:LSL_1931, lsi:HN6_01659, lsl:LSL_0091, lsl:LSL_1518